Reactions with no subsystem in an organism or community that the file does not name (part 26 of 167)
Subsystem of consensus_com (YunliEricHsieh/IMIC), a genome-scale metabolic model of an organism or community that the file does not name. It holds 47517 reactions and 12005 genes.

- H2O + MNXM8 + MNXM310 => MNXM23 + 2 MNXM1 + MNXM10 in the cytosol_3. MNXR106430_c3, no gene assigned.
- MNXM1 + MNXM10 + MNXM69 => MNXM8 + MNXM222 in the cytosol_3. MNXR100331_c3, encoded by HLX45_06455 or HLX45_09075.
- MNXM2178 + MNXM222 => MNXM558 + MNXM69 in the cytosol_3. MNXR100341_c3, encoded by HLX45_01310.
- MNXM741173 + MNXM69 => MNXM20 + MNXM29 in the cytosol_3. MNXR100364_c3, encoded by HLX45_01310.
- MNXM20 + MNXM728337 => MNXM741173 + MNXM1103447 in the cytosol_3. MNXR190730_c3, encoded by HLX45_11695.
- MNXM8 + MNXM727276 + MNXM1103447 => MNXM10 + MNXM13 + MNXM1105985 in the cytosol_3. MNXR188589_c3, encoded by HLX45_08145.
- 2 MNXM1 + MNXM10 + MNXM1105928 => MNXM8 + MNXM1107623 in the cytosol_3. MNXR192658_c3, encoded by HLX45_02025.
- MNXM735438 + MNXM1107623 + MNXM730561 => H2O + MNXM1 + MNXM1105927 + MNXM726339 + MNXM1017 in the cytosol_3. MNXR192332_c3, no gene assigned.
- MNXM1 + MNXM738702 + MNXM77 => MNXM5 + MNXM66 in the cytosol_3. MNXR99877_c3, encoded by HLX45_08570.
- MNXM5 + MNXM1686 => MNXM1 + MNXM738702 + MNXM518 in the cytosol_3. MNXR107662_c3, encoded by HLX45_01240 or HLX45_01635 or HLX45_05895 or HLX45_06825 or HLX45_06975 or HLX45_09565 or HLX45_12265 or HLX45_14705.
- MNXM1 + MNXM1105740 => MNXM13 + MNXM159 in the cytosol_3. MNXR192572_c3, encoded by HLX45_13580.
- MNXM1 + MNXM738702 + MNXM1108073 => MNXM9 + MNXM5 + MNXM739946 in the cytosol_3. MNXR191945_c3, encoded by HLX45_14860 or HLX45_15770.
- H2O + MNXM5 + MNXM479 => 2 MNXM1 + MNXM738702 + MNXM735208 in the cytosol_3. MNXR95016_c3, encoded by HLX45_06990 and HLX45_06995.
- MNXM1 + MNXM738702 + MNXM1102150 => MNXM5 + MNXM1104393 in the cytosol_3. MNXR145718_c3, encoded by HLX45_11085.
- MNXM5 + MNXM1106112 => MNXM1 + MNXM738702 + MNXM1104310 in the cytosol_3. MNXR146520_c3, encoded by HLX45_00990.
- MNXM1104310 => MNXM1104509 in the cytosol_3. MNXR146516_c3_r, encoded by HLX45_08570.
- MNXM1104509 => MNXM1104310 in the cytosol_3. MNXR146516_c3, encoded by HLX45_00980.
- MNXM1 + MNXM738702 + MNXM1104310 => MNXM5 + MNXM1106112 in the cytosol_3. MNXR146520_c3_r, no gene assigned.
- H2O + MNXM5 + MNXM741240 => 2 MNXM1 + MNXM738702 + MNXM268 in the cytosol_3. MNXR148007_c3, encoded by HLX45_08570.
- MNXM1 + MNXM1106160 + MNXM1105937 => MNXM1105762 + MNXM1104633 in the cytosol_3. MNXR192393_c3, encoded by HLX45_03765 or HLX45_07725 or HLX45_07730 or HLX45_09565 or HLX45_09900 or HLX45_15860.
- MNXM1104633 => MNXM1106135 in the cytosol_3. MNXR190846_c3_r, encoded by HLX45_03550.
- H2O + MNXM1104633 => MNXM1106166 in the cytosol_3. MNXR192055_c3_r, encoded by HLX45_13590.
- MNXM8 + MNXM1106166 => MNXM1 + MNXM10 + MNXM1104713 in the cytosol_3. MNXR192518_c3_r, encoded by HLX45_09630.
- 2 MNXM1 + MNXM10 + MNXM735208 => H2O + MNXM8 + MNXM479 in the cytosol_3. MNXR95004_c3_r, no gene assigned.
- MNXM1 + MNXM10 + MNXM479 => MNXM8 + MNXM4964 in the cytosol_3. MNXR108795_c3_r, encoded by HLX45_14455.
- MNXM8 + MNXM4964 => MNXM1 + MNXM10 + MNXM479 in the cytosol_3. MNXR108795_c3, encoded by HLX45_14455.
- MNXM1 + MNXM10 + MNXM577 => MNXM8 + MNXM107505 in the cytosol_3. MNXR136831_c3_r, encoded by HLX45_11760.
- H2O + MNXM8 + MNXM1105058 => 2 MNXM1 + MNXM10 + MNXM1572 in the cytosol_3. MNXR192678_c3, encoded by HLX45_02140.
- MNXM1 + MNXM10 + MNXM963 => MNXM8 + MNXM341 in the cytosol_3. MNXR107148_c3_r, encoded by HLX45_10280.
- MNXM341 => H2O + MNXM440 in the cytosol_3. MNXR139050_c3, encoded by HLX45_03910.
- MNXM8 + MNXM440 => MNXM1 + MNXM10 + MNXM1709 in the cytosol_3. MNXR138245_c3, encoded by HLX45_03910.
- MNXM1 + MNXM10 + MNXM1104266 => MNXM8 + MNXM727276 + MNXM75 in the cytosol_3. MNXR190509_c3_r, no gene assigned.
- MNXM727276 + MNXM1104585 => MNXM1104266 + MNXM1106156 in the cytosol_3. MNXR190496_c3, encoded by HLX45_09650.
- MNXM1 + MNXM1104266 + MNXM733969 => MNXM26 + MNXM725881 in the cytosol_3. MNXR108502_c3, encoded by HLX45_10505.
- MNXM1 + MNXM26 + MNXM732926 => MNXM1094289 + MNXM418 in the cytosol_3. MNXR152866_c3_r, encoded by HLX45_01400 or HLX45_02140 or HLX45_06820 or HLX45_07510 or HLX45_13260.
- MNXM1094289 + MNXM727657 => MNXM1 + MNXM726339 + MNXM1094288 in the cytosol_3. MNXR151670_c3, encoded by HLX45_15230.
- MNXM1 + MNXM1104774 + MNXM291 => MNXM25 + MNXM618 in the cytosol_3. MNXR107052_c3, encoded by HLX45_05845 and HLX45_06985 and HLX45_14225.
- MNXM25 + MNXM232 => MNXM737340 + MNXM191 in the cytosol_3. MNXR99641_c3, encoded by HLX45_06190 or HLX45_06625.
- H2O + MNXM737340 => MNXM1107192 in the cytosol_3. MNXR99705_c3, encoded by HLX45_05240.
- MNXM12236 + MNXM1107192 => MNXM46 + MNXM12233 in the cytosol_3. MNXR159576_c3, encoded by HLX45_00135.
- MNXM696 + MNXM46 => MNXM1108206 + MNXM737312 in the cytosol_3. MNXR147400_c3, encoded by HLX45_01320 or HLX45_07520.
- MNXM735438 + MNXM1108206 => MNXM1 + MNXM732620 + MNXM599 in the cytosol_3. MNXR96094_c3, encoded by HLX45_15850.
- MNXM1 + MNXM738702 + MNXM1102789 => MNXM5 + MNXM727276 + MNXM4534 in the cytosol_3. MNXR107089_c3, encoded by HLX45_01555 or HLX45_04390 or HLX45_09090 or HLX45_09095 and HLX45_04380 or HLX45_09100 or HLX45_15655.
- MNXM5 + MNXM727276 + MNXM4534 => MNXM1 + MNXM738702 + MNXM1102789 in the cytosol_3. MNXR107089_c3_r, encoded by HLX45_05895 or HLX45_06825.
- MNXM23 + MNXM1 + MNXM1024 => MNXM13 + MNXM730605 in the cytosol_3. MNXR145926_c3, encoded by HLX45_01555 or HLX45_04390 or HLX45_09090 and HLX45_09095.
- MNXM727276 + MNXM730605 => MNXM1104266 + MNXM1277 in the cytosol_3. MNXR189782_c3_r, encoded by HLX45_09085.
- MNXM1 + MNXM1104266 + MNXM1101251 => MNXM26 + MNXM3159 in the cytosol_3. MNXR108580_c3, encoded by HLX45_01135 or HLX45_15280.
- MNXM1 + MNXM26 + MNXM729663 => MNXM738068 + MNXM739517 in the cytosol_3. MNXR134353_c3_r, encoded by HLX45_01400 or HLX45_02140 or HLX45_05525 or HLX45_06820 or HLX45_07510 or HLX45_13045 or HLX45_13260.
- MNXM738068 + MNXM1103718 + MNXM735771 => MNXM1 + MNXM9 + MNXM1102191 + MNXM730898 in the cytosol_3. MNXR188694_c3, encoded by HLX45_02130.
- MNXM1 + MNXM20 + MNXM1024 => MNXM13 + MNXM735017 in the cytosol_3. MNXR152937_c3, encoded by HLX45_05895 or HLX45_06825.
- MNXM727276 + MNXM735017 => MNXM1104774 + MNXM1277 in the cytosol_3. MNXR152934_c3_r, encoded by HLX45_01320 or HLX45_07520.
- MNXM1104774 => MNXM738783 in the cytosol_3. MNXR188435_c3, encoded by HLX45_11535.
- MNXM738783 => MNXM1107904 in the cytosol_3. MNXR101657_c3, encoded by HLX45_06455 or HLX45_09075.
- MNXM1107904 => MNXM738783 in the cytosol_3. MNXR101657_c3_r, no gene assigned.
- MNXM1 + MNXM738783 => MNXM13 + MNXM1106156 in the cytosol_3. MNXR123164_c3, encoded by HLX45_04700.
- MNXM1106156 + MNXM1104082 => MNXM727276 + MNXM1104105 in the cytosol_3. MNXR146395_c3, encoded by HLX45_06465 or HLX45_06470 or HLX45_07595.
- MNXM727276 + MNXM1104105 => MNXM1106156 + MNXM1104082 in the cytosol_3. MNXR146395_c3_r, no gene assigned.
- MNXM1106156 + MNXM1104495 => MNXM727276 + MNXM726584 in the cytosol_3. MNXR189183_c3, encoded by HLX45_01400 or HLX45_02140 or HLX45_06820 or HLX45_07510 or HLX45_13045 or HLX45_13260.
- MNXM727276 + MNXM726584 => MNXM1106156 + MNXM1104495 in the cytosol_3. MNXR189183_c3_r, encoded by HLX45_01425 and HLX45_01700 or HLX45_06480 or HLX45_09640 or HLX45_11805.
- MNXM1106156 + MNXM1103837 => MNXM727276 + MNXM1104147 in the cytosol_3. MNXR188833_c3, encoded by HLX45_06065 or HLX45_10955.
- MNXM727276 + MNXM1104147 => MNXM1106156 + MNXM726654 in the cytosol_3. MNXR134477_c3, encoded by HLX45_13265.
- MNXM1106156 + MNXM46 => MNXM23 + MNXM1107904 in the cytosol_3. MNXR106756_c3_r, encoded by HLX45_12340.
- MNXM23 + MNXM1 + MNXM739946 => MNXM13 + MNXM622 in the cytosol_3. MNXR153417_c3, no gene assigned.
- MNXM3 + MNXM738068 + MNXM622 + MNXM76 => H2O + MNXM1 + MNXM11 + MNXM728294 + MNXM13 + MNXM107505 + MNXM1105732 + MNXM960 in the cytosol_3. MNXR104858_c3, encoded by HLX45_14860.
- MNXM1105732 + MNXM69 => MNXM23 + MNXM29 in the cytosol_3. MNXR95618_c3, encoded by HLX45_02785.
- MNXM23 + H2O + MNXM232 => MNXM13 + MNXM26 + MNXM191 in the cytosol_3. MNXR103067_c3, encoded by HLX45_09190.
- MNXM26 + MNXM725881 => MNXM1 + MNXM1104266 + MNXM733969 in the cytosol_3. MNXR108502_c3_r, encoded by HLX45_10505.
- MNXM1 + MNXM1104266 + MNXM728199 => MNXM26 + MNXM1104673 in the cytosol_3. MNXR109645_c3, encoded by HLX45_01695 or HLX45_06475 or HLX45_06805.
- MNXM1 + MNXM738702 + MNXM1104673 => MNXM5 + MNXM1106156 in the cytosol_3. MNXR188621_c3_r, no gene assigned.
- MNXM5 + MNXM736064 => 2 MNXM1 + MNXM738702 + MNXM848 in the cytosol_3. MNXR100699_c3, encoded by HLX45_01400 or HLX45_02140 or HLX45_05525 or HLX45_06820 or HLX45_07510 or HLX45_13045 or HLX45_13260.
- MNXM1 + MNXM1024 + MNXM732866 => MNXM13 + MNXM740145 in the cytosol_3. MNXR152648_c3, encoded by HLX45_01400 or HLX45_02140 or HLX45_05525 or HLX45_06820 or HLX45_07510 or HLX45_13045 or HLX45_13260.
- MNXM727276 + MNXM740145 => MNXM1104531 + MNXM1277 in the cytosol_3. MNXR153363_c3_r, encoded by HLX45_01400 or HLX45_02140 or HLX45_05525 or HLX45_06820 or HLX45_07510 or HLX45_13045 or HLX45_13260.
- MNXM1104531 + MNXM1277 => MNXM727276 + MNXM740145 in the cytosol_3. MNXR153363_c3, encoded by HLX45_04325 or HLX45_07550 or HLX45_11055.
- MNXM8 + MNXM727276 + MNXM305 => MNXM10 + MNXM13 + MNXM1106156 in the cytosol_3. MNXR188437_c3, encoded by HLX45_13930.
- MNXM1 + MNXM10 + MNXM1106007 => MNXM8 + MNXM1093479 in the cytosol_3. MNXR152814_c3_r, encoded by HLX45_06465 or HLX45_06470.
- MNXM1 + MNXM1093479 + MNXM1105937 => MNXM1105762 + MNXM1106007 in the cytosol_3. MNXR192397_c3, no gene assigned.
- MNXM1105762 + MNXM232 => MNXM1105936 + MNXM191 in the cytosol_3. MNXR146493_c3, encoded by HLX45_14785 and HLX45_14790.
- MNXM1105936 + MNXM733470 => MNXM1105762 + MNXM732308 in the cytosol_3. MNXR105196_c3, no gene assigned.
- MNXM1105762 + MNXM232 => MNXM1 + MNXM191 + MNXM1105937 in the cytosol_3. MNXR146494_c3, encoded by HLX45_09640 and HLX45_01425 and HLX45_06480 or HLX45_11805 or HLX45_09640 and HLX45_01425.
- H2O + MNXM1105937 => 2 MNXM1 + MNXM728294 + MNXM1105928 in the cytosol_3. MNXR192649_c3, encoded by HLX45_11795.
- 2 MNXM1 + MNXM738702 + MNXM1105928 => MNXM5 + MNXM1107623 in the cytosol_3. MNXR192655_c3, encoded by HLX45_09950.
- MNXM735438 + MNXM1107623 + MNXM73204 => H2O + MNXM1 + MNXM1105927 + MNXM726339 + MNXM730614 in the cytosol_3. MNXR153536_c3, encoded by HLX45_10755 or HLX45_10785 or HLX45_10790 or HLX45_15050.
- 2 H2O + MNXM1 + MNXM6272 => MNXM729302 + MNXM741173 in the cytosol_3. MNXR145816_c3, encoded by HLX45_01895.
- MNXM3 + MNXM729302 + MNXM88512 => MNXM1 + MNXM9 + MNXM40333 + MNXM88510 in the cytosol_3. MNXR100252_c3, no gene assigned.
- MNXM1 + MNXM1024 + MNXM263 => MNXM13 + MNXM740469 in the cytosol_3. MNXR145849_c3, encoded by HLX45_01695 or HLX45_06475 or HLX45_06805.
- MNXM1 + MNXM727276 + MNXM740469 => MNXM1277 + MNXM1104451 in the cytosol_3. MNXR145034_c3_r, encoded by HLX45_13265.
- MNXM1 + MNXM1105937 + MNXM1104451 => MNXM13 + MNXM1104270 + MNXM1105762 in the cytosol_3. MNXR192595_c3, encoded by HLX45_01215 or HLX45_01935 or HLX45_07625.
- H2O + MNXM1104270 => MNXM726352 in the cytosol_3. MNXR147975_c3_r, encoded by HLX45_06060 or HLX45_12980.
- MNXM8 + MNXM726352 => MNXM1 + MNXM10 + MNXM1103802 in the cytosol_3. MNXR145158_c3_r, encoded by HLX45_01695.
- MNXM1 + MNXM10 + MNXM20 => MNXM8 + MNXM733232 in the cytosol_3. MNXR152921_c3_r, encoded by HLX45_07515 or HLX45_11000 or HLX45_14265.
- H2O + MNXM8 + MNXM730614 => 2 MNXM1 + MNXM10 + MNXM3382 in the cytosol_3. MNXR152953_c3, encoded by HLX45_00315.
- MNXM1 + MNXM10 + MNXM736417 => MNXM8 + MNXM729800 in the cytosol_3. MNXR95708_c3_r, encoded by HLX45_00740 or HLX45_00820.
- MNXM732620 + MNXM729800 => 2 H2O + MNXM736417 in the cytosol_3. MNXR103159_c3, encoded by HLX45_13090.
- MNXM736417 + MNXM732866 => MNXM959 in the cytosol_3. MNXR94792_c3, encoded by HLX45_06570 or HLX45_08075.
- MNXM736417 + MNXM186 => MNXM460 + MNXM739946 in the cytosol_3. MNXR106991_c3, no gene assigned.
- MNXM73 + MNXM460 => MNXM23 + MNXM77 in the cytosol_3. MNXR97364_c3, encoded by HLX45_02035.
- MNXM23 + 2 MNXM1 + MNXM727276 + MNXM1105928 => MNXM13 + MNXM1104266 + MNXM1107623 in the cytosol_3. MNXR192605_c3, encoded by HLX45_13705.
- MNXM1104266 + MNXM10883 => MNXM1106093 + MNXM304 in the cytosol_3. MNXR134854_c3, encoded by HLX45_06040 or HLX45_07415 or HLX45_07695 or HLX45_08895 or HLX45_09665 or HLX45_12545 or HLX45_12970 or HLX45_14965 or HLX45_02620.
- MNXM740692 + MNXM1106093 => MNXM727276 + MNXM731937 in the cytosol_3. MNXR145554_c3, no gene assigned.
- MNXM821 + MNXM8 + MNXM727276 => MNXM1 + MNXM10 + MNXM1106156 in the cytosol_3. MNXR188439_c3, encoded by HLX45_13930.
- 2 MNXM1 + MNXM10 + MNXM737265 => H2O + MNXM8 + MNXM473 in the cytosol_3. MNXR152946_c3_r, encoded by HLX45_02925.
- H2O + MNXM8 + MNXM473 => MNXM1 + MNXM10 + MNXM737266 in the cytosol_3. MNXR152947_c3, encoded by HLX45_14260.
- MNXM1 + MNXM10 + MNXM729595 => MNXM8 + MNXM1104965 in the cytosol_3. MNXR96232_c3_r, no gene assigned.
- MNXM8 + MNXM1104965 => MNXM1 + MNXM10 + MNXM729595 in the cytosol_3. MNXR96232_c3, encoded by HLX45_12690.
- MNXM1 + MNXM10 + MNXM664 => MNXM8 + MNXM2757 in the cytosol_3. MNXR96327_c3_r, no gene assigned.
- MNXM8 + MNXM2757 => MNXM1 + MNXM10 + MNXM664 in the cytosol_3. MNXR96327_c3, encoded by HLX45_02370 and HLX45_07890 and HLX45_07895.
- MNXM1 + MNXM10 + MNXM1108073 => MNXM9 + MNXM8 + MNXM739945 in the cytosol_3. MNXR144947_c3_r, no gene assigned.
- MNXM77 + MNXM739945 => MNXM1106095 in the cytosol_3. MNXR153517_c3_r, encoded by HLX45_07015 or HLX45_13915.
- MNXM77 + MNXM739945 => MNXM1103932 in the cytosol_3. MNXR146531_c3_r, encoded by HLX45_14860.
- MNXM1103932 => MNXM77 + MNXM739945 in the cytosol_3. MNXR146531_c3, no gene assigned.
- MNXM739945 + MNXM733314 => MNXM1104056 + MNXM186 in the cytosol_3. MNXR104868_c3_r, encoded by HLX45_00865.
- MNXM3 + MNXM1104056 => MNXM1 + MNXM728294 + MNXM1104453 in the cytosol_3. MNXR189826_c3, encoded by HLX45_00040.
- MNXM3 + MNXM1104453 => MNXM1 + MNXM11 + MNXM728134 in the cytosol_3. MNXR153057_c3, encoded by HLX45_03180.
- MNXM1 + MNXM738702 + MNXM1103802 => MNXM5 + MNXM1105912 in the cytosol_3. MNXR191961_c3, encoded by HLX45_07365.
- MNXM8 + MNXM1105912 => MNXM1 + MNXM10 + MNXM1103802 in the cytosol_3. MNXR189650_c3, encoded by HLX45_01400 or HLX45_02140 or HLX45_05525 or HLX45_06820 or HLX45_07510 or HLX45_13045 or HLX45_13260.
- 2 MNXM1 + MNXM10 + MNXM1406 => H2O + MNXM8 + MNXM1378 in the cytosol_3. MNXR111060_c3_r, encoded by HLX45_07440.
- H2O + MNXM8 + MNXM1378 => 2 MNXM1 + MNXM10 + MNXM1406 in the cytosol_3. MNXR111060_c3, no gene assigned.
- 2 MNXM1 + MNXM10 + MNXM1107695 => H2O + MNXM8 + MNXM1105765 in the cytosol_3. MNXR189219_c3_r, no gene assigned.
- H2O + MNXM8 + MNXM1105765 => 2 MNXM1 + MNXM10 + MNXM1107695 in the cytosol_3. MNXR189219_c3, encoded by HLX45_00700 or HLX45_13800.
- MNXM1 + MNXM10 + MNXM731056 => MNXM8 + MNXM731248 in the cytosol_3. MNXR145064_c3_r, encoded by HLX45_01860.
- MNXM8 + MNXM731248 => MNXM1 + MNXM10 + MNXM731056 in the cytosol_3. MNXR145064_c3, no gene assigned.
- MNXM1 + MNXM10 + MNXM20 + MNXM729302 => H2O + MNXM8 + MNXM741173 in the cytosol_3. MNXR144972_c3_r, encoded by HLX45_11000 or HLX45_11505.
- MNXM741173 + MNXM1872 => MNXM20 + MNXM164994 in the cytosol_3. MNXR95434_c3, encoded by HLX45_07520.
- H2O + MNXM164994 => MNXM26 + MNXM644 in the cytosol_3. MNXR95477_c3, encoded by HLX45_01400 or HLX45_02140 or HLX45_06820 or HLX45_07510 or HLX45_13045 or HLX45_13260.
- MNXM26 + MNXM3159 => MNXM1 + MNXM1104266 + MNXM1101251 in the cytosol_3. MNXR108580_c3_r, encoded by HLX45_01135 or HLX45_15280.
- MNXM8 + MNXM1101251 => MNXM1 + MNXM10 + MNXM20 in the cytosol_3. MNXR111769_c3, encoded by HLX45_03225 or HLX45_06045 and HLX45_07255.
- MNXM1 + MNXM10 + MNXM1104585 => MNXM8 + MNXM1104693 in the cytosol_3. MNXR188214_c3_r, spontaneous (no gene).
- H2O + MNXM8 + MNXM8718 => 2 MNXM1 + MNXM10 + MNXM1653 in the cytosol_3. MNXR95758_c3, no gene assigned.
- MNXM1 + MNXM10 + MNXM726805 => MNXM8 + MNXM734596 in the cytosol_3. MNXR100668_c3_r, no gene assigned.
- MNXM8 + MNXM734596 => MNXM1 + MNXM10 + MNXM726805 in the cytosol_3. MNXR100668_c3, no gene assigned.
- MNXM1 + MNXM10 + MNXM729302 + MNXM94056 => H2O + MNXM8 + MNXM728337 in the cytosol_3. MNXR100816_c3_r, encoded by HLX45_09615.
- H2O + MNXM8 + MNXM728337 => MNXM1 + MNXM10 + MNXM729302 + MNXM94056 in the cytosol_3. MNXR100816_c3, encoded by HLX45_07125 or HLX45_09415 or HLX45_13215 or (HLX45_07400 and HLX45_07405 and HLX45_07410 and HLX45_07415 and HLX45_07420).
- MNXM23 + MNXM1 + MNXM10 => MNXM8 + MNXM731834 in the cytosol_3. MNXR101037_c3_r, encoded by HLX45_08215.
- MNXM8 + MNXM731834 => MNXM23 + MNXM1 + MNXM10 in the cytosol_3. MNXR101037_c3, encoded by HLX45_08215.
- MNXM23 + MNXM1 + MNXM10 => MNXM8 + MNXM731835 in the cytosol_3. MNXR101040_c3_r, encoded by HLX45_09105.
- MNXM8 + MNXM731835 => MNXM23 + MNXM1 + MNXM10 in the cytosol_3. MNXR101040_c3, encoded by HLX45_07125 or HLX45_09415 or HLX45_13215 or (HLX45_07400 and HLX45_07405 and HLX45_07410 and HLX45_07415 and HLX45_07420).
- MNXM1 + MNXM10 + MNXM729302 + MNXM404 => H2O + MNXM8 + MNXM1106762 in the cytosol_3. MNXR191143_c3_r, no gene assigned.
- MNXM20 + MNXM1106762 => MNXM741173 + MNXM404 in the cytosol_3. MNXR192685_c3, encoded by HLX45_11695 or HLX45_13140.
- MNXM1 + MNXM256 + MNXM404 => MNXM13 + MNXM739428 in the cytosol_3. MNXR145679_c3, encoded by HLX45_01555 or HLX45_04390 or HLX45_09090 and HLX45_09095.
- MNXM1024 + MNXM739428 => MNXM256 + MNXM730790 in the cytosol_3. MNXR144603_c3, encoded by HLX45_01555 or HLX45_04390 or HLX45_09090 and HLX45_09095.
- MNXM1 + MNXM256 + MNXM732866 => MNXM13 + MNXM739354 in the cytosol_3. MNXR145675_c3, encoded by HLX45_01555 or HLX45_04390 or HLX45_09090 and HLX45_09095.
- MNXM1024 + MNXM739354 => MNXM256 + MNXM740145 in the cytosol_3. MNXR142260_c3, encoded by HLX45_01555 or HLX45_04390 or HLX45_09090 and HLX45_09095.
- MNXM1 + MNXM256 + MNXM1103447 => MNXM13 + MNXM739352 in the cytosol_3. MNXR145677_c3, encoded by HLX45_05895 or HLX45_06825.
- MNXM1024 + MNXM739352 => MNXM256 + MNXM738205 in the cytosol_3. MNXR142264_c3, encoded by HLX45_08160 and HLX45_08165 or HLX45_13540.
- MNXM256 + MNXM730606 => MNXM148281 + MNXM1024 in the cytosol_3. MNXR154211_c3_r, encoded by HLX45_01430 or HLX45_06710 or HLX45_09635.
- MNXM148281 + MNXM1024 => MNXM256 + MNXM730606 in the cytosol_3. MNXR154211_c3, encoded by HLX45_10705 and HLX45_10710.
- MNXM256 + MNXM735017 => MNXM1024 + MNXM3480 in the cytosol_3. MNXR146793_c3_r, encoded by HLX45_11050.
- MNXM1 + MNXM1024 + MNXM1103447 => MNXM13 + MNXM738205 in the cytosol_3. MNXR135305_c3, encoded by HLX45_03550.
- MNXM727276 + MNXM738205 => MNXM1105985 + MNXM1277 in the cytosol_3. MNXR135216_c3_r, encoded by HLX45_07615.
- MNXM1105985 + MNXM1277 => MNXM727276 + MNXM9096 in the cytosol_3. MNXR190920_c3, encoded by HLX45_09515.
- MNXM8 + MNXM727276 + MNXM244 => MNXM10 + MNXM13 + MNXM1104266 in the cytosol_3. MNXR188441_c3, encoded by HLX45_02975.
- MNXM1 + MNXM10 + MNXM1107898 => MNXM8 + MNXM90126 in the cytosol_3. MNXR191290_c3_r, no gene assigned.
- H2O + MNXM8 + MNXM457 => 2 MNXM1 + MNXM10 + MNXM289 in the cytosol_3. MNXR96237_c3, encoded by HLX45_01825.
- MNXM1 + MNXM10 + MNXM46 => MNXM8 + MNXM1107192 in the cytosol_3. MNXR101439_c3_r, encoded by HLX45_00385 or HLX45_00685 or HLX45_14900 or HLX45_15335.
- MNXM8 + MNXM1107192 => MNXM23 + MNXM10 + MNXM13 in the cytosol_3. MNXR101446_c3, encoded by HLX45_06020.
- MNXM1 + MNXM10 + MNXM1107898 => MNXM8 + MNXM1104463 in the cytosol_3. MNXR191291_c3_r, no gene assigned.
- MNXM8 + MNXM1104463 => MNXM1 + MNXM10 + MNXM1107898 in the cytosol_3. MNXR191291_c3, encoded by HLX45_14125.
- MNXM1 + MNXM10 + MNXM729302 + MNXM732866 => H2O + MNXM8 + MNXM199 in the cytosol_3. MNXR105183_c3_r, encoded by HLX45_09640 or HLX45_11805.
- MNXM3 + MNXM199 + MNXM90885 => MNXM1 + MNXM11 + MNXM728294 + MNXM741267 in the cytosol_3. MNXR146738_c3, encoded by HLX45_05900.
- MNXM1 + MNXM738702 + MNXM953 => MNXM5 + MNXM727276 + MNXM2283 in the cytosol_3. MNXR107385_c3, encoded by HLX45_09295 and HLX45_10810.
- H2O + MNXM8 + MNXM2283 => 2 MNXM1 + MNXM10 + MNXM726760 in the cytosol_3. MNXR111076_c3, encoded by HLX45_07260 or HLX45_11005.
- MNXM164 + 2 MNXM1 + MNXM10 => H2O + MNXM8 + MNXM577 in the cytosol_3. MNXR105209_c3_r, no gene assigned.
- H2O + MNXM8 + MNXM577 => MNXM164 + 2 MNXM1 + MNXM10 in the cytosol_3. MNXR105209_c3, encoded by HLX45_14705.
- MNXM1 + MNXM10 + MNXM20 + MNXM37 => MNXM8 + 2 MNXM741173 in the cytosol_3. MNXR100289_c3_r, encoded by HLX45_01400 or HLX45_02140 or HLX45_05525 or HLX45_06820 or HLX45_07510 or HLX45_13045 or HLX45_13260.
- MNXM3 + MNXM741173 + MNXM722728 => MNXM1 + MNXM9 + MNXM40333 + MNXM281 in the cytosol_3. MNXR140043_c3, encoded by HLX45_09660.
- MNXM1 + MNXM738702 + MNXM310 => MNXM5 + MNXM732880 in the cytosol_3. MNXR145409_c3, encoded by HLX45_12665.
- H2O + MNXM5 + MNXM1401 => 2 MNXM1 + MNXM738702 + MNXM645 in the cytosol_3. MNXR94839_c3, encoded by HLX45_13090.
- MNXM1 + MNXM73 + MNXM735704 => MNXM23 + MNXM729018 in the cytosol_3. MNXR147613_c3, encoded by HLX45_03910.
- MNXM23 + MNXM739527 => MNXM1105732 + MNXM1037 in the cytosol_3. MNXR96038_c3, no gene assigned.
- MNXM1105732 + MNXM1037 => MNXM23 + MNXM739527 in the cytosol_3. MNXR96038_c3_r, encoded by HLX45_00865.
- MNXM23 + MNXM361 => H2O + MNXM1 + MNXM1137652 in the cytosol_3. MNXR113514_c3, encoded by HLX45_03480.
- H2O + MNXM1 + MNXM1137652 => MNXM23 + MNXM361 in the cytosol_3. MNXR113514_c3_r, encoded by HLX45_12595 and HLX45_15775.
- MNXM23 + MNXM331 => MNXM20 + MNXM1105731 in the cytosol_3. MNXR95696_c3_r, encoded by HLX45_07550 or HLX45_11995.
- MNXM1105731 + MNXM737825 => H2O + MNXM88338 in the cytosol_3. MNXR152193_c3, encoded by HLX45_00995 or HLX45_01215 or HLX45_01935 or HLX45_07625.
- H2O + MNXM88338 => MNXM1104679 + MNXM88341 in the cytosol_3. MNXR189592_c3, no gene assigned.
- MNXM3 + MNXM1104679 + MNXM739165 => MNXM1 + MNXM9 + MNXM40333 + MNXM740296 in the cytosol_3. MNXR151761_c3, encoded by HLX45_13515.
- MNXM1 + MNXM738702 + MNXM728262 => MNXM5 + MNXM528 in the cytosol_3. MNXR146814_c3, encoded by HLX45_01430 or HLX45_01705 or HLX45_06035 or HLX45_06160 or HLX45_06465 or HLX45_06470 or HLX45_08855 or HLX45_09635.
- MNXM5 + MNXM169484 => MNXM1 + MNXM738702 + MNXM732894 in the cytosol_3. MNXR148251_c3, encoded by HLX45_07180 and HLX45_07185.
- H2O + MNXM1 + MNXM625 => MNXM729302 + MNXM935 in the cytosol_3. MNXR97076_c3, encoded by HLX45_09085.
- MNXM3 + MNXM729302 + MNXM739669 => MNXM1 + MNXM9 + MNXM40333 + MNXM88508 in the cytosol_3. MNXR152179_c3, encoded by HLX45_08375.
- MNXM1 + MNXM738702 + MNXM1562 => MNXM5 + MNXM4041 in the cytosol_3. MNXR107738_c3, encoded by HLX45_08570.
- 3 H2O + 4 MNXM5 + MNXM741486 => 2 MNXM1 + 4 MNXM738702 + MNXM1157 in the cytosol_3. MNXR134373_c3, encoded by HLX45_01135 or HLX45_15280.
- 2 MNXM1 + 4 MNXM738702 + MNXM1157 => 3 H2O + 4 MNXM5 + MNXM741486 in the cytosol_3. MNXR134373_c3_r, encoded by HLX45_07670.
- MNXM5 + MNXM734 => MNXM1 + MNXM738702 + MNXM1638 in the cytosol_3. MNXR100904_c3, encoded by HLX45_01400 or HLX45_02140 or HLX45_05525 or HLX45_06820 or HLX45_07510 or HLX45_13260.
- MNXM1 + MNXM738702 + MNXM1638 => MNXM5 + MNXM734 in the cytosol_3. MNXR100904_c3_r, encoded by HLX45_01400 or HLX45_02140 or HLX45_05525 or HLX45_06820 or HLX45_07510 or HLX45_13260.
- 2 H2O + MNXM5 + MNXM848 => MNXM1 + MNXM738702 + MNXM733010 in the cytosol_3. MNXR105368_c3, encoded by HLX45_01400 or HLX45_02140 or HLX45_05525 or HLX45_06820 or HLX45_07510 or HLX45_13045 or HLX45_13260.
- H2O + MNXM1 + MNXM728946 => MNXM729302 + MNXM1762 in the cytosol_3. MNXR107828_c3, encoded by HLX45_01400 or HLX45_02140 or HLX45_05525 or HLX45_06820 or HLX45_07510 or HLX45_13045 or HLX45_13260.
- MNXM3 + MNXM729302 + MNXM728115 => MNXM1 + MNXM9 + MNXM40333 + MNXM733858 in the cytosol_3. MNXR145054_c3, encoded by HLX45_02660.
- MNXM1 + MNXM738702 + MNXM1103496 => MNXM5 + MNXM716 in the cytosol_3. MNXR107872_c3, encoded by HLX45_13515.
- MNXM5 + MNXM1103600 => MNXM1 + MNXM738702 + MNXM1103598 in the cytosol_3. MNXR134473_c3, encoded by HLX45_01695 or HLX45_06475 or HLX45_06805.
- MNXM1 + MNXM738702 + MNXM1103598 => MNXM5 + MNXM1103600 in the cytosol_3. MNXR134473_c3_r, encoded by HLX45_01695 or HLX45_06475 or HLX45_06805.
- H2O + MNXM5 + MNXM1633 => 2 MNXM1 + MNXM738702 + MNXM3473 in the cytosol_3. MNXR94841_c3, encoded by HLX45_01400 or HLX45_02140 or HLX45_05525 or HLX45_06820 or HLX45_07510 or HLX45_13045 or HLX45_13260.
- MNXM1 + MNXM738702 + MNXM1103847 => MNXM5 + MNXM734 in the cytosol_3. MNXR173045_c3, encoded by HLX45_15110.
- H2O + MNXM5 + MNXM4183 => 2 MNXM1 + MNXM738702 + MNXM3287 in the cytosol_3. MNXR105380_c3, encoded by HLX45_01400 or HLX45_02140 or HLX45_05525 or HLX45_06820 or HLX45_07510 or HLX45_13045 or HLX45_13260.
- 2 H2O + MNXM1 + MNXM5613 => MNXM729302 + MNXM733981 in the cytosol_3. MNXR145813_c3, encoded by HLX45_01320 or HLX45_07520 or HLX45_13765.
- MNXM729302 + MNXM69 => H2O + MNXM1984 in the cytosol_3. MNXR113603_c3, encoded by HLX45_14360.
- MNXM1 + MNXM738702 + MNXM20 + MNXM729302 => H2O + MNXM5 + MNXM741173 in the cytosol_3. MNXR100086_c3_r, encoded by HLX45_11310.
- H2O + MNXM5 + MNXM730543 => 2 MNXM1 + MNXM738702 + MNXM730643 in the cytosol_3. MNXR94929_c3, encoded by HLX45_00780 and HLX45_01320 or HLX45_01400 or HLX45_01425 or HLX45_01700 or HLX45_02140 or HLX45_02800 or HLX45_03765 or HLX45_03845 or HLX45_03930 or HLX45_04325 or HLX45_04475 or HLX45_05355 or HLX45_05525 or HLX45_05745 or HLX45_05895 or HLX45_05900 or HLX45_06345 or HLX45_06465 or HLX45_06470 or HLX45_06600 or HLX45_06820 or HLX45_06825 or HLX45_07510 or HLX45_07520 or HLX45_07725 or HLX45_07730 or HLX45_08570 or HLX45_09640 or HLX45_09900 or HLX45_11800 or HLX45_11985 or HLX45_13045 or HLX45_13260 or HLX45_13765 or HLX45_14715 or HLX45_15110 or HLX45_15280 or HLX45_15510 or HLX45_15860 and HLX45_05855 and HLX45_06980 and HLX45_06985 and HLX45_11530 or HLX45_11535 and HLX45_14625 or HLX45_04685.
- MNXM1 + MNXM741173 + MNXM1105116 => H2O + MNXM13 + MNXM1104882 in the cytosol_3. MNXR105362_c3, no gene assigned.
- H2O + MNXM1104882 => MNXM741173 + MNXM4482 in the cytosol_3. MNXR108560_c3_r, encoded by HLX45_03765 or HLX45_07725 or HLX45_07730 or HLX45_09900 or HLX45_15860.
- MNXM741173 + MNXM4482 => H2O + MNXM1104882 in the cytosol_3. MNXR108560_c3, encoded by HLX45_14455.
- MNXM3 + MNXM741173 => MNXM40333 + MNXM1280 in the cytosol_3. MNXR100277_c3, no gene assigned.
- MNXM40333 + MNXM735047 => MNXM3 + MNXM432 in the cytosol_3. MNXR96117_c3_r, encoded by HLX45_07440.
- MNXM3 => MNXM11 + MNXM243 in the cytosol_3. MNXR95444_c3, no gene assigned.
- H2O + MNXM243 => MNXM1 + MNXM728294 in the cytosol_3. MNXR95886_c3, encoded by HLX45_04380 or (HLX45_01555 and HLX45_01560 and HLX45_15655 and HLX45_15660).
- 2 MNXM1 + MNXM735438 + 2 MNXM738702 + MNXM1182 => H2O + 2 MNXM5 + MNXM732203 in the cytosol_3. MNXR108579_c3, encoded by HLX45_15355.
- MNXM5 + MNXM1202 => MNXM1 + MNXM738702 + MNXM1105131 in the cytosol_3. MNXR188296_c3, encoded by HLX45_01400 or HLX45_02140 or HLX45_06820 or HLX45_07510 or HLX45_13260.
- MNXM1 + MNXM738702 + MNXM1105131 => MNXM5 + MNXM1202 in the cytosol_3. MNXR188296_c3_r, encoded by HLX45_01400 or HLX45_02140 or HLX45_06820 or HLX45_07510 or HLX45_13260.
- MNXM1202 => H2O + MNXM94056 in the cytosol_3. MNXR97360_c3, encoded by HLX45_07780 or (HLX45_07785 and HLX45_07790 and HLX45_15795).
- MNXM5 + MNXM1202 => MNXM1 + MNXM738702 + MNXM726902 in the cytosol_3. MNXR145320_c3_r, encoded by HLX45_11040 or (HLX45_09055 and HLX45_09060).
- MNXM1 + MNXM3 + MNXM1137660 => MNXM40333 + MNXM4296 in the cytosol_3. MNXR108581_c3, encoded by HLX45_00780 and HLX45_01320 or HLX45_01400 or HLX45_01425 or HLX45_01700 or HLX45_02140 or HLX45_02800 or HLX45_03765 or HLX45_03845 or HLX45_03930 or HLX45_04325 or HLX45_04475 or HLX45_05355 or HLX45_05525 or HLX45_05745 or HLX45_05895 or HLX45_05900 or HLX45_06345 or HLX45_06465 or HLX45_06470 or HLX45_06600 or HLX45_06820 or HLX45_06825 or HLX45_07510 or HLX45_07520 or HLX45_07725 or HLX45_07730 or HLX45_08570 or HLX45_09640 or HLX45_09900 or HLX45_11800 or HLX45_11985 or HLX45_13045 or HLX45_13260 or HLX45_13765 or HLX45_14715 or HLX45_15110 or HLX45_15280 or HLX45_15510 or HLX45_15860 and HLX45_05855 and HLX45_06980 and HLX45_06985 and HLX45_11530 or HLX45_11535 and HLX45_14625 or HLX45_04685.
- MNXM40333 + MNXM436 => MNXM3 + MNXM736654 in the cytosol_3. MNXR153326_c3_r, encoded by HLX45_08170.
- MNXM3 + MNXM1105881 => MNXM1 + MNXM40333 + MNXM1105998 in the cytosol_3. MNXR190176_c3, encoded by HLX45_05900 or HLX45_12740.
- MNXM1105998 => MNXM1105999 in the cytosol_3. MNXR95804_c3, encoded by HLX45_04515.
- MNXM1105999 => MNXM729920 in the cytosol_3. MNXR152761_c3, encoded by HLX45_03910.
- MNXM1101474 + MNXM729920 => MNXM11 + MNXM1104529 in the cytosol_3. MNXR146658_c3, encoded by HLX45_03500.
- MNXM1104529 + MNXM733032 => MNXM1104823 + MNXM1101902 in the cytosol_3. MNXR152763_c3, no gene assigned.
- 24 MNXM1104529 + MNXM5882 => 24 MNXM1102128 + MNXM8989 in the cytosol_3. MNXR136303_c3, encoded by HLX45_08380.
- MNXM1102128 + MNXM7773 => MNXM1104890 + MNXM735019 in the cytosol_3. MNXR111814_c3_r, encoded by HLX45_14455.
- MNXM1104890 + MNXM2673 => MNXM1102128 + MNXM1103684 in the cytosol_3. MNXR188972_c3, encoded by HLX45_06465 or HLX45_06470 or HLX45_07595.
- MNXM1102128 + MNXM11141 => MNXM1104890 + MNXM729654 in the cytosol_3. MNXR111816_c3_r, encoded by HLX45_14455.
- MNXM1104890 + MNXM735019 => MNXM1102128 + MNXM7773 in the cytosol_3. MNXR111814_c3, encoded by HLX45_14455.
- MNXM1102128 + MNXM741080 => MNXM1104890 + MNXM169484 in the cytosol_3. MNXR150200_c3_r, encoded by HLX45_13265.
- MNXM1104890 + MNXM729654 => MNXM1102128 + MNXM11141 in the cytosol_3. MNXR111816_c3, encoded by HLX45_14455.
- MNXM1102128 + MNXM741082 => MNXM1104890 + MNXM169484 in the cytosol_3. MNXR150202_c3_r, encoded by HLX45_01400 or HLX45_02140 or HLX45_05525 or HLX45_06820 or HLX45_07510 or HLX45_13045 or HLX45_13260.
- MNXM1104890 + MNXM169484 => MNXM1102128 + MNXM741080 in the cytosol_3. MNXR150200_c3, encoded by HLX45_13265.
- MNXM1102128 + MNXM10548 => MNXM1104890 + MNXM162349 in the cytosol_3. MNXR106962_c3_r, encoded by HLX45_13265.
- MNXM1104890 + MNXM169484 => MNXM1102128 + MNXM741082 in the cytosol_3. MNXR150202_c3, encoded by HLX45_01400 or HLX45_02140 or HLX45_05525 or HLX45_06820 or HLX45_07510 or HLX45_13045 or HLX45_13260.
- MNXM1102128 + MNXM14692 => MNXM1104890 + MNXM4356 in the cytosol_3. MNXR112850_c3_r, encoded by HLX45_01320 or HLX45_07520 or HLX45_13765.
- MNXM1104890 + MNXM162349 => MNXM1102128 + MNXM10548 in the cytosol_3. MNXR106962_c3, encoded by HLX45_06180.
- MNXM1102128 + MNXM19914 => MNXM1 + MNXM1104890 + MNXM4356 in the cytosol_3. MNXR112851_c3_r, encoded by HLX45_06910.
- H2O + MNXM1104890 => MNXM1102128 + MNXM1105765 in the cytosol_3. MNXR188956_c3, encoded by HLX45_03765 or HLX45_07725 or HLX45_07730 or HLX45_09900 or HLX45_15860.
- MNXM1102128 + MNXM6241 => MNXM1104702 + MNXM7536 in the cytosol_3. MNXR144707_c3_r, encoded by HLX45_14455.
- MNXM1104702 + MNXM7957 => MNXM1102128 + MNXM7536 in the cytosol_3. MNXR144716_c3, encoded by HLX45_08380.
- MNXM1102128 + MNXM7536 => MNXM1104702 + MNXM7957 in the cytosol_3. MNXR144716_c3_r, encoded by HLX45_11370 and HLX45_05900.
- MNXM1104702 + MNXM7956 => MNXM1102128 + MNXM7535 in the cytosol_3. MNXR144713_c3, encoded by HLX45_04935.
- MNXM1102128 + MNXM7535 => MNXM1104702 + MNXM7956 in the cytosol_3. MNXR144713_c3_r, encoded by HLX45_04935.
- MNXM1104702 + MNXM7539 => MNXM1102128 + MNXM6244 in the cytosol_3. MNXR144706_c3, encoded by HLX45_09190.
- 24 MNXM1102128 + MNXM8989 => 24 MNXM1104529 + MNXM5882 in the cytosol_3. MNXR136303_c3_r, encoded by HLX45_02195 and HLX45_09170.
- 24 MNXM1104529 + MNXM5623 => 24 MNXM1102128 + MNXM8312 in the cytosol_3. MNXR136310_c3, encoded by HLX45_06830.
- 24 MNXM1102128 + MNXM8312 => 24 MNXM1104529 + MNXM5623 in the cytosol_3. MNXR136310_c3_r, encoded by HLX45_05530.
- MNXM1104529 => MNXM1101258 in the cytosol_3. MNXR151539_c3, encoded by HLX45_10865 and HLX45_01825.
- MNXM1101258 => MNXM1104529 in the cytosol_3. MNXR151539_c3_r, encoded by HLX45_14455.
- 24 MNXM1104529 + MNXM5794 => 24 MNXM1102128 + MNXM8772 in the cytosol_3. MNXR136309_c3, encoded by HLX45_02610.
- MNXM1102128 + MNXM6244 => MNXM1104702 + MNXM7539 in the cytosol_3. MNXR144706_c3_r, encoded by HLX45_12910.
- MNXM1104702 + MNXM7961 => MNXM1102128 + MNXM7540 in the cytosol_3. MNXR144714_c3, encoded by HLX45_14195.
- MNXM1102128 + MNXM7540 => MNXM1104702 + MNXM7961 in the cytosol_3. MNXR144714_c3_r, encoded by HLX45_02925 or HLX45_08620.
- MNXM1104702 + MNXM7538 => MNXM1102128 + MNXM6243 in the cytosol_3. MNXR144708_c3, encoded by HLX45_09190.
- MNXM1102128 + MNXM6243 => MNXM1104702 + MNXM7538 in the cytosol_3. MNXR144708_c3_r, encoded by HLX45_14455.
- MNXM1104702 + MNXM7540 => MNXM1102128 + MNXM6245 in the cytosol_3. MNXR144705_c3, encoded by HLX45_14455.
- MNXM1102128 + MNXM6245 => MNXM1104702 + MNXM7540 in the cytosol_3. MNXR144705_c3_r, encoded by HLX45_14455.
- MNXM1104702 + MNXM7542 => MNXM1102128 + MNXM6247 in the cytosol_3. MNXR144700_c3, encoded by HLX45_10705.
- MNXM1102128 + MNXM6247 => MNXM1104702 + MNXM7542 in the cytosol_3. MNXR144700_c3_r, encoded by HLX45_10705.
- MNXM4217 + MNXM1104702 => MNXM1102128 + MNXM7543 in the cytosol_3. MNXR144711_c3, encoded by HLX45_09185.
- MNXM1102128 + MNXM7543 => MNXM4217 + MNXM1104702 in the cytosol_3. MNXR144711_c3_r, encoded by HLX45_08930.
- MNXM1104702 + MNXM7535 => MNXM1102128 + MNXM6240 in the cytosol_3. MNXR144704_c3, encoded by HLX45_12950.
- MNXM1102128 + MNXM6240 => MNXM1104702 + MNXM7535 in the cytosol_3. MNXR144704_c3_r, encoded by HLX45_09620.
- MNXM1104702 + MNXM7958 => MNXM1102128 + MNXM7537 in the cytosol_3. MNXR144712_c3, encoded by HLX45_08380.
- MNXM1102128 + MNXM7537 => MNXM1104702 + MNXM7958 in the cytosol_3. MNXR144712_c3_r, encoded by HLX45_14360.
- MNXM1104702 + MNXM7537 => MNXM1102128 + MNXM6242 in the cytosol_3. MNXR144703_c3, encoded by HLX45_02895 or HLX45_02890.
- 24 MNXM1102128 + MNXM8772 => 24 MNXM1104529 + MNXM5794 in the cytosol_3. MNXR136309_c3_r, encoded by HLX45_05340.
- 24 MNXM1104529 + MNXM5933 => 24 MNXM1102128 + MNXM9122 in the cytosol_3. MNXR136305_c3, encoded by HLX45_08380.
- MNXM1102128 + MNXM6242 => MNXM1104702 + MNXM7537 in the cytosol_3. MNXR144703_c3_r, encoded by HLX45_12910.
- MNXM1104702 + MNXM7543 => MNXM1102128 + MNXM6248 in the cytosol_3. MNXR144702_c3, encoded by HLX45_09190.
- MNXM1102128 + MNXM6248 => MNXM1104702 + MNXM7543 in the cytosol_3. MNXR144702_c3_r, encoded by HLX45_14455.
- MNXM1104702 + MNXM7959 => MNXM1102128 + MNXM7538 in the cytosol_3. MNXR144717_c3, encoded by HLX45_14655 or HLX45_14650 or HLX45_14660.
- MNXM1102128 + MNXM7538 => MNXM1104702 + MNXM7959 in the cytosol_3. MNXR144717_c3_r, encoded by HLX45_04485 and HLX45_04480.
- MNXM3132 + MNXM1104702 => MNXM1102128 + MNXM7542 in the cytosol_3. MNXR144709_c3, encoded by HLX45_04485 and HLX45_04480.
- MNXM1102128 + MNXM7542 => MNXM3132 + MNXM1104702 in the cytosol_3. MNXR144709_c3_r, encoded by HLX45_04485 and HLX45_04480.
- MNXM1104702 + MNXM7541 => MNXM1102128 + MNXM6246 in the cytosol_3. MNXR144701_c3, encoded by HLX45_14455.
- 24 MNXM1102128 + MNXM9122 => 24 MNXM1104529 + MNXM5933 in the cytosol_3. MNXR136305_c3_r, encoded by HLX45_09935 and HLX45_00870 and HLX45_12670 and HLX45_12385 and HLX45_00925.
- 24 MNXM1104529 + MNXM5793 => 24 MNXM1102128 + MNXM8765 in the cytosol_3. MNXR136311_c3, encoded by HLX45_11630 or HLX45_01410.
- 24 MNXM1102128 + MNXM8765 => 24 MNXM1104529 + MNXM5793 in the cytosol_3. MNXR136311_c3_r, encoded by HLX45_07625.
- MNXM1 + MNXM1104529 + MNXM728567 => MNXM740696 + MNXM1107761 in the cytosol_3. MNXR146649_c3, encoded by HLX45_04930.
- MNXM3 + MNXM740696 + MNXM900 => 2 MNXM1 + MNXM11 + MNXM728294 + MNXM162372 in the cytosol_3. MNXR135718_c3, encoded by HLX45_09185.
- MNXM91047 + MNXM162372 => MNXM90510 + MNXM740696 in the cytosol_3. MNXR135727_c3, no gene assigned.
- MNXM3 + MNXM402 + MNXM740696 => MNXM1 + MNXM11 + MNXM728294 + MNXM726235 in the cytosol_3. MNXR151219_c3, encoded by HLX45_12910.
- MNXM1 + MNXM735438 + MNXM738702 + MNXM733481 => H2O + MNXM5 + MNXM727308 in the cytosol_3. MNXR148671_c3, encoded by HLX45_14455.
- H2O + MNXM5 + MNXM831 => 2 MNXM1 + MNXM738702 + MNXM2800 in the cytosol_3. MNXR109317_c3, encoded by HLX45_14325.
- MNXM1 + MNXM1145 + MNXM2014 => MNXM1933 + MNXM399 + MNXM921 in the cytosol_3. MNXR108955_c3, encoded by HLX45_00400.
- H2O + 2 MNXM1 + MNXM1015 => MNXM13 + MNXM729302 + MNXM9987 in the cytosol_3. MNXR132730_c3, encoded by HLX45_00780 and HLX45_01320 or HLX45_01400 or HLX45_01425 or HLX45_01700 or HLX45_02140 or HLX45_02800 or HLX45_03765 or HLX45_03845 or HLX45_03930 or HLX45_04325 or HLX45_04475 or HLX45_05355 or HLX45_05525 or HLX45_05745 or HLX45_05895 or HLX45_05900 or HLX45_06345 or HLX45_06465 or HLX45_06470 or HLX45_06600 or HLX45_06820 or HLX45_06825 or HLX45_07510 or HLX45_07520 or HLX45_07725 or HLX45_07730 or HLX45_08570 or HLX45_09640 or HLX45_09900 or HLX45_11800 or HLX45_11985 or HLX45_13045 or HLX45_13260 or HLX45_13765 or HLX45_14715 or HLX45_15110 or HLX45_15280 or HLX45_15510 or HLX45_15860 and HLX45_05855 and HLX45_06980 and HLX45_06985 and HLX45_11530 or HLX45_11535 and HLX45_14625 or HLX45_04685.
- MNXM1 + MNXM10 + MNXM729302 + MNXM1108542 => H2O + MNXM8 + MNXM1106164 in the cytosol_3. MNXR146932_c3_r, encoded by HLX45_04685.
- MNXM3 + MNXM1106164 + MNXM90881 => MNXM1 + MNXM11 + MNXM728294 + MNXM741246 in the cytosol_3. MNXR145486_c3, encoded by HLX45_00995 or HLX45_01215 or HLX45_01935 or HLX45_07625.
- MNXM1 + MNXM1092836 + MNXM1105937 => MNXM1105762 + MNXM1104631 in the cytosol_3. MNXR192175_c3, encoded by HLX45_03765 or HLX45_07725 or HLX45_07730 or HLX45_09900 or HLX45_15860.